One subsystem of AGORA2 Enterococcus faecalis T10, a genome-scale metabolic model of Enterococcus faecalis T10, version 2.01: 11 reactions and 11 genes.

1. 5aizc decarboxylase, EC 4.1.1.21
   5-amino-1-(5-phospho-D-ribosyl)imidazole-4-carboxylate + H+ -> 5-amino-1-(5-phospho-D-ribosyl)imidazole + CO2  (cytosol)
   Genes: ((WMW_RS12280 or WMW_RS10940) and WMW_RS10945) or (WMW_RS12280 or WMW_RS10940) or WMW_RS10945

2. adenosine hydrolase, EC 3.2.2.8
   Adenosine + H2O -> Adenine + D-ribose  (cytosol)
   Genes: WMW_RS11225

3. Purine-Nucleoside Phosphorylase (Deoxyadenosine), EC 2.4.2.1
   2-deoxyadenosine + phosphate <-> 2-Deoxy-D-ribose 1-phosphate + Adenine  (cytosol)
   Genes: WMW_RS04235 or WMW_RS04230

4. Purine-Nucleoside Phosphorylase (Deoxyguanosine), EC 2.4.2.1, 2.4.2.4
   Deoxyguanosine + phosphate <-> 2-Deoxy-D-ribose 1-phosphate + Guanine  (cytosol)
   Genes: WMW_RS04230 or WMW_RS04235

5. Purine-Nucleoside Phosphorylase (Deoxyinosine), EC 2.4.2.1, 2.4.2.4
   Deoxyinosine + phosphate <-> 2-Deoxy-D-ribose 1-phosphate + Hypoxanthine  (cytosol)
   Genes: WMW_RS04235 or WMW_RS04230

6. Purine-Nucleoside Phosphorylase (Inosine), EC 2.4.2.1, 2.4.2.15
   Inosine + phosphate <-> Hypoxanthine + alpha-D-Ribose 1-phosphate  (cytosol)
   Genes: WMW_RS04230 or WMW_RS04235

7. Purine-Nucleoside Phosphorylase (Guanosine), EC 2.4.2.1, 2.4.2.15
   Guanosine + phosphate <-> Guanine + alpha-D-Ribose 1-phosphate  (cytosol)
   Genes: WMW_RS04235 or WMW_RS04230

8. allantoinase, EC 3.5.2.5
   Allantoin + H2O -> allantoate + H+  (cytosol)
   Genes: WMW_RS15295

9. 5-Nucleotidase (IMP), EC 3.1.3.5, 3.1.3.99
   H2O + IMP -> Inosine + phosphate  (cytosol)
   Genes: WMW_RS03775

10. xanthine phosphoribosyltransferase, EC 2.4.2.22, 2.4.2.8
   5-Phospho-alpha-D-ribose 1-diphosphate + Xanthine -> Diphosphate + Xanthosine 5-phosphate  (cytosol)
   Genes: WMW_RS04590 or WMW_RS12295

11. Xanthine:NAD+ Oxidoreductase, EC 1.17.1.4
   H2O + NAD+ + Xanthine -> H+ + NADH + Urate  (cytosol)
   Genes: unknown gene and WMW_RS13255 and WMW_RS13255

Subsystem: Purine catabolism